Pantothenate and CoA biosynthesis in Secundilactobacillus paracollinoides
Subsystem of KBase model GCF_001702175.1, a genome-scale metabolic model of Secundilactobacillus paracollinoides. It holds 12 reactions and 11 genes.
The model file names no subsystems; reactions are grouped by the subsystem or pathway that their identifiers have in BiGG, VMH, KEGG or MetaCyc, so a group may be only a fragment of its pathway.

reaction | equation | compartment | EC | gene rule | PMID
rxn06023_c0: CoA:apo-[acyl-carrier-protein] pantetheinephosphotransferase | CoA + apo-ACP <-> Adenosine 3-5-bisphosphate + ACP | cytosol | 2.7.8.-, 2.7.8.7 | AYR62_RS02380 | -
rxn09532_c0: acyl carrier protein synthase, mitochondrial | Adenosine 3-5-bisphosphate + 2 H+ + Phosphopantetheine -> H2O + CoA | cytosol | - | - | -
rxn12510_c0: ATP:pantothenate 4'-phosphotransferase | ATP + PAN <-> ADP + H+ + 4-phosphopantothenate | cytosol | 2.7.1.33 | AYR62_RS09005 | -
rxn09177_c0: (R)-4'-Phosphopantothenate:L-cysteine ligase | CTP + L-Cysteine + 4-phosphopantothenate -> PPi + CMP + 2 H+ + (R)-4'-Phosphopantothenoyl-L-cysteine | cytosol | 6.3.2.5 | AYR62_RS06735 | -
rxn02341_c0: N-[(R)-4'-Phosphopantothenoyl]-L-cysteine carboxy-lyase | H+ + (R)-4'-Phosphopantothenoyl-L-cysteine -> CO2 + Phosphopantetheine | cytosol | 4.1.1.36 | AYR62_RS06735 | -
rxn02175_c0: ATP:pantetheine-4'-phosphate adenylyltransferase | ATP + Phosphopantetheine <-> PPi + Dephospho-CoA | cytosol | 2.7.7.3 | AYR62_RS04675 | -
rxn00100_c0: ATP:dephospho-CoA 3'-phosphotransferase | ATP + Dephospho-CoA -> ADP + CoA + H+ | cytosol | 2.7.1.24 | - | -
rxn12512_c0: (R)-4'-Phosphopantothenate:L-cysteine ligase | ATP + L-Cysteine + 4-phosphopantothenate -> PPi + AMP + 2 H+ + (R)-4'-Phosphopantothenoyl-L-cysteine | cytosol | 6.3.2.5, 6.3.2.51 | AYR62_RS06735 | -
rxn01790_c0: (R)-Pantoate:NADP+ 2-oxidoreductase | NADP + Pantoate <-> NADPH + H+ + 2-Dehydropantoate | cytosol | 1.1.1.169 | AYR62_RS13985 or (AYR62_RS13825 and AYR62_RS11375 and AYR62_RS11265 and AYR62_RS01720) | -
rxn02186_c0: 2,3-Dihydroxy-3-methylbutanoate:NADP+ oxidoreductase (isomerizing) | NADPH + H+ + ALCTT <-> NADP + 2,3-Dihydroxy-isovalerate | cytosol | 1.1.1.86 | AYR62_RS13985 | -
rxn00898_c0: 2,3-Dihydroxy-3-methylbutanoate hydro-lyase | 2,3-Dihydroxy-isovalerate -> H2O + 3-Methyl-2-oxobutanoate | cytosol | 4.2.1.9 | AYR62_RS14005 and AYR62_RS08480 | -
rxn00912_c0: 5,10-Methylenetetrahydrofolate:3-methyl-2-oxobutanoate hydroxymethyltransferase | H2O + 3-Methyl-2-oxobutanoate + 5-10-Methylenetetrahydrofolate -> Tetrahydrofolate + 2-Dehydropantoate | cytosol | 2.1.2.11 | - | -

Genes: AYR62_RS06735, AYR62_RS14005, AYR62_RS08480, AYR62_RS04675, AYR62_RS02380, AYR62_RS09005, AYR62_RS13985, AYR62_RS13825, AYR62_RS11375, AYR62_RS11265, AYR62_RS01720